Taurine and hypotaurine metabolism in Streptococcus oralis (strain Uo5)
Subsystem of Path2Models BMID000000140994, a genome-scale metabolic model of Streptococcus oralis (strain Uo5). It holds 4 reactions and 9 genes.
The model assigns no subsystems; reactions are grouped by the KEGG pathway of their KEGG reaction, so a group may be only a fragment of its pathway. Arrows are two-way because the pipeline did not curate directions.

reaction | equation | compartment | EC | gene rule | PMID
L-Alanine:NAD+ oxidoreductase (deaminating) | H2O + L-alanine zwitterion + NAD(+) ⇌ H(+) + NADH(2-) + NH4(+) + pyruvate | intracellular | 1.4.1.1 | SOR_1216 or SOR_0237 or MetaCyc_GH8G_1216_MONOMER | -
L-glutamate:NAD+ oxidoreductase (deaminating) | H2O + NAD(+) + L-glutamate ⇌ H(+) + NADH(2-) + NH4(+) + 2-oxoglutarate | intracellular | 1.4.1.2, 1.4.1.3, 1.4.1.4 | SOR_0778 or MetaCyc_GH8G_778_MONOMER | -
acetyl-CoA:phosphate acetyltransferase | CoA + acetyl phosphate(2-) ⇌ acetyl-CoA(4-) + phosphate | intracellular | 2.3.1.8 | SOR_0946 or MetaCyc_GH8G_946_MONOMER | -
ATP:acetate phosphotransferase | acetyl phosphate(2-) + ADP ⇌ acetate + ATP | intracellular | 2.7.2.1, 2.7.2.15 | SOR_0178 or MetaCyc_GH8G_178_MONOMER | -